One subsystem of TBhypo3463Balanced (celawson87/reverseEcology), a genome-scale metabolic model of an organism or community that the file does not name: 3 reactions and 3 genes.

1. Thiamine transport in via proton symport
   H+ [extracellular] + Thiamin [extracellular] <=> H+ [cytoplasm] + Thiamin [cytoplasm]
   Genes: kb|g.234903.CDS.293 or kb|g.234903.CDS.524 or kb|g.234903.CDS.204

2. Uracil ion-coupled transport, EC 2.A.40.-.-
   H+ [extracellular] + Uracil [extracellular] <=> H+ [cytoplasm] + Uracil [cytoplasm]
   Genes: kb|g.234903.CDS.293 or kb|g.234903.CDS.524 or kb|g.234903.CDS.204

3. allantoin transport in via proton symport
   H+ [extracellular] + Allantoin [extracellular] <=> H+ [cytoplasm] + Allantoin [cytoplasm]
   Genes: kb|g.234903.CDS.293 or kb|g.234903.CDS.524 or kb|g.234903.CDS.204

Genes: kb|g.234903.CDS.293, kb|g.234903.CDS.524, kb|g.234903.CDS.204

Subsystem: Purine Utilization|Hydantoin metabolism